Vitamin B6 metabolism in an organism or community that the file does not name
Subsystem of AalgeraePRA339 (maureencarey/paradigm), a genome-scale metabolic model of an organism or community that the file does not name. It holds 3 reactions and 1 gene.
The model file names no subsystems; reactions are grouped by the subsystem or pathway that their identifiers have in BiGG, VMH, KEGG or MetaCyc, so a group may be only a fragment of its pathway.

reaction | equation | compartment | EC | gene rule | PMID
PYDXO_1: Pyridoxamine:oxygen oxidoreductase (deaminating) | H2O + O2 + Pyridoxamine → Hydrogen peroxide + Ammonium + Pyridoxal | cytoplasm | 1.4.3.5 | H312_02065-t26_1-p1 | -
PYDXNO: Pyridoxine oxidase | O2 + Pyridoxine → Hydrogen peroxide + Pyridoxal | cytoplasm | 1.1.3.12, 1.4.3.5 | H312_02065-t26_1-p1 | -
PDYXPT_c: Pyridoxamine-pyruvic transaminase | Pyridoxamine + Pyruvate → L-Alanine + Pyridoxal | cytoplasm | - | - | -